Thiamine metabolism in Campylobacter coli 317 04
Subsystem of AGORA2 Campylobacter coli 317 04, a genome-scale metabolic model of Campylobacter coli 317 04, version 2.01. It holds 10 reactions and 14 genes.

- 5-amino-1-(5-phospho-D-ribosyl)imidazole + H2O => 4-Amino-5-hydroxymethyl-2-methylpyrimidine + glycolaldehyde + 0.5 O2 + phosphate in the cytosol. 4-amino-5-hydroxymethyl-2-methylpyrimidine synthetase, encoded by CCO71_RS02415.
- 4-Amino-5-hydroxymethyl-2-methylpyrimidine + ATP => 4-Amino-2-methyl-5-phosphomethylpyrimidine + ADP + H+ in the cytosol. hydroxymethylpyrimidine kinase (ATP) (EC 2.7.1.49), encoded by CCO71_RS00880.
- 4-Amino-2-methyl-5-phosphomethylpyrimidine + ATP => 2-Methyl-4-amino-5-hydroxymethylpyrimidine diphosphate + ADP in the cytosol. phosphomethylpyrimidine kinase (EC 2.7.4.7), encoded by 887300.3.178_18.peg.
- 2-Methyl-4-amino-5-hydroxymethylpyrimidine diphosphate + 4-Methyl-5-(2-phosphoethyl)-thiazole + H+ => Diphosphate + Thiamin monophosphate in the cytosol. thiamine-phosphate diphosphorylase (EC 2.5.1.3), encoded by CCO71_RS00885.
- ATP + Thiamin monophosphate => ADP + Thiamine diphosphate in the cytosol. thiamine-phosphate kinase (EC 2.7.4.16), encoded by CCO71_RS06525 or WP_002826008.1.
- 2-Methyl-4-amino-5-hydroxymethylpyrimidine diphosphate + 4-Methyl-5-[2-(phosphonooxy)ethyl]-1,3-thiazole-2-carboxylate + 2 H+ <=> CO2 + Diphosphate + Thiamin monophosphate in the cytosol. Thiamine-phosphate diphosphorylase, encoded by 887300.3.179_5.peg or 887300.3.220_5.peg.
- 5-amino-1-(5-phospho-D-ribosyl)imidazole + H2O + NAD+ => 4-Amino-2-methyl-5-phosphomethylpyrimidine + 2 Formate + 3 H+ + NADH in the cytosol. 4-amino-2-methyl-5-phosphomethylpyrimidine synthetase, no gene assigned.
- 5-amino-1-(5-phospho-D-ribosyl)imidazole + S-Adenosyl-L-methionine => 4-Amino-2-methyl-5-phosphomethylpyrimidine + carbon monoxide + 5-Deoxyadenosine + Formate + 2 H+ + L-methionine in the cytosol. 4-amino-2-methyl-5-phosphomethylpyrimidine synthetase, encoded by 887300.3.485_16.peg.
- 1-deoxy-D-xylulose 5-phosphate + Iminoglycine + Thiocarboxy-[ThiS protein] <=> 2-[(2R,5Z)-2-Carboxy-4-methylthiazol-5(2H)-ylidene]ethyl phosphate + 2 H2O + H+ + [ThiS protein] in the cytosol. Thiazole synthase, encoded by 887300.3.218.peg.
- ATP + L-cysteine + 1-deoxy-D-xylulose 5-phosphate + L-tyrosine => 4-Hydroxy-benzyl alcohol + 4-Methyl-5-(2-phosphoethyl)-thiazole + L-alanine + AMP + CO2 + H2O + H+ + Diphosphate in the cytosol. thiazole phosphate synthesis, encoded by unknown gene and CCO71_RS01070 and CCO71_RS01065 and unknown gene and CCO71_RS05495 and CCO71_RS01060.